KBase model GCF_000012865.1: Benzoate degradation
Organism: Carboxydothermus hydrogenoformans Z-2901
3 reactions and 5 genes.
The model file names no subsystems; reactions are grouped by the subsystem or pathway that their identifiers have in BiGG, VMH, KEGG or MetaCyc, so a group may be only a fragment of its pathway.

1. (S)-3-Hydroxybutanoyl-CoA:NADP+ oxidoreductase, EC 1.1.1.157
   NADP + (S)-3-Hydroxybutyryl-CoA <=> NADPH + H+ + Acetoacetyl-CoA  (cytosol)
   Genes: CHY_RS07490 and CHY_RS06000 and CHY_RS08130

2. 4-Carboxymuconolactone carboxy-lyase, EC 4.1.1.44
   H+ + 4-Carboxymuconolactone => CO2 + 3-oxoadipate-enol-lactone  (cytosol)
   Genes: CHY_RS05160

3. 4-oxalocrotonate tautomerase, EC 5.3.2.-, 5.3.2.6
   2-Hydroxymuconate => 4-Oxalocrotonate  (cytosol)
   Genes: CHY_RS03330

Genes: CHY_RS07490, CHY_RS06000, CHY_RS08130, CHY_RS05160, CHY_RS03330